One subsystem of AGORA2 Escherichia coli FRIK920, a genome-scale metabolic model of Escherichia coli FRIK920, version 2.01: 1140 reactions (part 6 of 6).

- H+ [periplasm] + SCH 57871 Glucuronide [periplasm] → H+ [cytosol] + SCH 57871 Glucuronide [cytosol]. Glucuronate transport in via proton symport SCH 57871 Glucuronide, periplasmatic, no gene assigned.
- SCH 57871 [cytosol] → SCH 57871 [periplasm]. beta-glucuronidase reaction product export SCH 57871, periplasmatic, no gene assigned.
- SCH 57871 [extracellular space] ⇌ SCH 57871 [periplasm]. SCH 57871 diffusion extracellular to periplasm, no gene assigned.
- selenite [extracellular space] ⇌ selenite [periplasm]. selenite diffusion extracellular to periplasm, no gene assigned.
- selenate [extracellular space] ⇌ selenate [periplasm]. selenate diffusion extracellular to periplasm, no gene assigned.
- D-serine [extracellular space] ⇌ D-serine [periplasm]. D-serine diffusion extracellular to periplasm, no gene assigned.
- H+ [periplasm] + D-serine [periplasm] ⇌ H+ [cytosol] + D-serine [cytosol]. d_Serine transport via proton symport, periplasmatic, no gene assigned.
- L-serine [extracellular space] ⇌ L-serine [periplasm]. L-serine diffusion extracellular to periplasm, no gene assigned.
- H+ [periplasm] + L-serine [periplasm] → H+ [cytosol] + L-serine [cytosol]. Major Facilitator (Mfs) Tcdb:2.A.18.8.1, periplasmatic, no gene assigned.
- L-serine [periplasm] ⇌ L-serine [cytosol]. Major Facilitator (Mfs) Tcdb:2.A.1.44.1, periplasmatic, no gene assigned.
- Nw 1689 Acyl Glucuronide [extracellular space] ⇌ Nw 1689 Acyl Glucuronide [periplasm]. Nw 1689 Acyl Glucuronide diffusion extracellular to periplasm, no gene assigned.
- H+ [periplasm] + Nw 1689 Acyl Glucuronide [periplasm] → H+ [cytosol] + Nw 1689 Acyl Glucuronide [cytosol]. Glucuronate transport in via proton symport Nw 1689 Acyl Glucuronide, periplasmatic, no gene assigned.
- Nw 1689 (N-Dealkylated Safinamide) [cytosol] → Nw 1689 (N-Dealkylated Safinamide) [periplasm]. beta-glucuronidase reaction product export Nw 1689 (N-Dealkylated Safinamide), periplasmatic, no gene assigned.
- Nw 1689 (N-Dealkylated Safinamide) [extracellular space] ⇌ Nw 1689 (N-Dealkylated Safinamide) [periplasm]. Nw 1689 (N-Dealkylated Safinamide) diffusion extracellular to periplasm, no gene assigned.
- Sulfathiazole Glucuronide [extracellular space] ⇌ Sulfathiazole Glucuronide [periplasm]. Sulfathiazole Glucuronide diffusion extracellular to periplasm, no gene assigned.
- H+ [periplasm] + Sulfathiazole Glucuronide [periplasm] → H+ [cytosol] + Sulfathiazole Glucuronide [cytosol]. Glucuronate transport in via proton symport Sulfathiazole Glucuronide, periplasmatic, no gene assigned.
- Sulfathiazole [cytosol] → Sulfathiazole [periplasm]. beta-glucuronidase reaction product export Sulfathiazole, periplasmatic, no gene assigned.
- Sulfathiazole [extracellular space] ⇌ Sulfathiazole [periplasm]. Sulfathiazole diffusion extracellular to periplasm, no gene assigned.
- Siroheme [extracellular space] ⇌ Siroheme [periplasm]. Siroheme diffusion extracellular to periplasm, no gene assigned.
- ATP [cytosol] + H2O [cytosol] + Siroheme [periplasm] → ADP [cytosol] + H+ [cytosol] + phosphate [cytosol] + Siroheme [cytosol]. Siroheme transport via ABC system, periplasmatic, no gene assigned.
- simvastatin-acyl-glucuronide [extracellular space] ⇌ simvastatin-acyl-glucuronide [periplasm]. simvastatin-acyl-glucuronide diffusion extracellular to periplasm, no gene assigned.
- H+ [periplasm] + simvastatin-acyl-glucuronide [periplasm] → H+ [cytosol] + simvastatin-acyl-glucuronide [cytosol]. Glucuronate transport in via proton symport simvastatin-acyl-glucuronide, periplasmatic, no gene assigned.
- 2-Sulfamoylacetylphenol Glucuronide [extracellular space] ⇌ 2-Sulfamoylacetylphenol Glucuronide [periplasm]. 2-Sulfamoylacetylphenol Glucuronide diffusion extracellular to periplasm, no gene assigned.
- H+ [periplasm] + 2-Sulfamoylacetylphenol Glucuronide [periplasm] → H+ [cytosol] + 2-Sulfamoylacetylphenol Glucuronide [cytosol]. Glucuronate transport in via proton symport 2-Sulfamoylacetylphenol Glucuronide, periplasmatic, no gene assigned.
- 2-Sulfamoylacetylphenol [cytosol] → 2-Sulfamoylacetylphenol [periplasm]. beta-glucuronidase reaction product export 2-Sulfamoylacetylphenol, periplasmatic, no gene assigned.
- 2-Sulfamoylacetylphenol [extracellular space] ⇌ 2-Sulfamoylacetylphenol [periplasm]. 2-Sulfamoylacetylphenol diffusion extracellular to periplasm, no gene assigned.
- simvastatin dihydroxy acid form [cytosol] → simvastatin dihydroxy acid form [periplasm]. beta-glucuronidase reaction product export simvastatin dihydroxy acid form, periplasmatic, no gene assigned.
- simvastatin dihydroxy acid form [extracellular space] ⇌ simvastatin dihydroxy acid form [periplasm]. simvastatin dihydroxy acid form diffusion extracellular to periplasm, no gene assigned.
- SN38 glucuronide [extracellular space] ⇌ SN38 glucuronide [periplasm]. SN38 glucuronide diffusion extracellular to periplasm, no gene assigned.
- H+ [periplasm] + SN38 glucuronide [periplasm] → H+ [cytosol] + SN38 glucuronide [cytosol]. Glucuronate transport in via proton symport SN38 glucuronide, periplasmatic, no gene assigned.
- SN-38 [cytosol] → SN-38 [periplasm]. beta-glucuronidase reaction product export SN-38 (active metabolite of irinotecan), periplasmatic, no gene assigned.
- SN-38 [extracellular space] ⇌ SN-38 [periplasm]. SN-38 diffusion extracellular to periplasm, no gene assigned.
- sulfate [extracellular space] ⇌ sulfate [periplasm]. sulfate diffusion extracellular to periplasm, no gene assigned.
- H+ [periplasm] + sulfate [periplasm] ⇌ H+ [cytosol] + sulfate [cytosol]. sulfate transport in via proton symport, periplasmatic, no gene assigned.
- ATP [cytosol] + H2O [cytosol] + sulfate [periplasm] → ADP [cytosol] + H+ [cytosol] + phosphate [cytosol] + sulfate [cytosol]. sulfate transport via ABC system, periplasmatic (EC 3.6.3.25), no gene assigned.
- Spermidine [extracellular space] ⇌ Spermidine [periplasm]. Spermidine diffusion extracellular to periplasm, no gene assigned.
- ATP [cytosol] + H2O [cytosol] + Spermidine [periplasm] → ADP [cytosol] + H+ [cytosol] + phosphate [cytosol] + Spermidine [cytosol]. spermidine transport via ABC system, periplasmatic (EC 3.6.3.31), no gene assigned.
- Sulfinpyrazone Glucuronide [extracellular space] ⇌ Sulfinpyrazone Glucuronide [periplasm]. Sulfinpyrazone Glucuronide diffusion extracellular to periplasm, no gene assigned.
- H+ [periplasm] + Sulfinpyrazone Glucuronide [periplasm] → H+ [cytosol] + Sulfinpyrazone Glucuronide [cytosol]. Glucuronate transport in via proton symport Sulfinpyrazone Glucuronide, periplasmatic, no gene assigned.
- Sulfinpyrazone Sulfone Glucuronide [extracellular space] ⇌ Sulfinpyrazone Sulfone Glucuronide [periplasm]. Sulfinpyrazone Sulfone Glucuronide diffusion extracellular to periplasm, no gene assigned.
- H+ [periplasm] + Sulfinpyrazone Sulfone Glucuronide [periplasm] → H+ [cytosol] + Sulfinpyrazone Sulfone Glucuronide [cytosol]. Glucuronate transport in via proton symport Sulfinpyrazone Sulfone Glucuronide, periplasmatic, no gene assigned.
- Sulfinpyrazone Sulfone [cytosol] → Sulfinpyrazone Sulfone [periplasm]. beta-glucuronidase reaction product export Sulfinpyrazone Sulfone, periplasmatic, no gene assigned.
- Sulfinpyrazone Sulfone [extracellular space] ⇌ Sulfinpyrazone Sulfone [periplasm]. Sulfinpyrazone Sulfone diffusion extracellular to periplasm, no gene assigned.
- Sulfinpyrazone [cytosol] → Sulfinpyrazone [periplasm]. beta-glucuronidase reaction product export Sulfinpyrazone, periplasmatic, no gene assigned.
- Sulfinpyrazone [extracellular space] ⇌ Sulfinpyrazone [periplasm]. Sulfinpyrazone diffusion extracellular to periplasm, no gene assigned.
- Sitagliptin M3 (Ether Glucuronide Conjugate Of A Hydroxylated Derivative) [extracellular space] ⇌ Sitagliptin M3 (Ether Glucuronide Conjugate Of A Hydroxylated Derivative) [periplasm]. Sitagliptin M3 (Ether Glucuronide Conjugate Of A Hydroxylated Derivative) diffusion extracellular to periplasm, no gene assigned.
- H+ [periplasm] + Sitagliptin M3 (Ether Glucuronide Conjugate Of A Hydroxylated Derivative) [periplasm] → H+ [cytosol] + Sitagliptin M3 (Ether Glucuronide Conjugate Of A Hydroxylated Derivative) [cytosol]. Glucuronate transport in via proton symport Sitagliptin M3 (Ether Glucuronide Conjugate Of A Hydroxylated Derivative), periplasm... <Preview truncated at 128 characters>, no gene assigned.
- Sitagliptin M4 (N-Carbomyl Glucuronide Conjugate) [extracellular space] ⇌ Sitagliptin M4 (N-Carbomyl Glucuronide Conjugate) [periplasm]. Sitagliptin M4 (N-Carbomyl Glucuronide Conjugate) diffusion extracellular to periplasm, no gene assigned.
- H+ [periplasm] + Sitagliptin M4 (N-Carbomyl Glucuronide Conjugate) [periplasm] → H+ [cytosol] + Sitagliptin M4 (N-Carbomyl Glucuronide Conjugate) [cytosol]. Glucuronate transport in via proton symport Sitagliptin M4 (N-Carbomyl Glucuronide Conjugate), periplasmatic, no gene assigned.
- Sitagliptin [cytosol] → Sitagliptin [periplasm]. beta-glucuronidase reaction product export Sitagliptin, periplasmatic, no gene assigned.
- Sitagliptin [extracellular space] ⇌ Sitagliptin [periplasm]. Sitagliptin diffusion extracellular to periplasm, no gene assigned.
- Sucrose [extracellular space] ⇌ Sucrose [periplasm]. Sucrose diffusion extracellular to periplasm, no gene assigned.
- Phosphoenolpyruvate [cytosol] + Sucrose [periplasm] → Pyruvate [cytosol] + Sucrose 6-phosphate [cytosol]. sucrose transport via PEP:Pyr PTS, periplasmatic, no gene assigned.
- sulfoacetate [extracellular space] ⇌ sulfoacetate [periplasm]. sulfoacetate diffusion extracellular to periplasm, no gene assigned.
- ATP [cytosol] + H2O [cytosol] + sulfoacetate [periplasm] → ADP [cytosol] + H+ [cytosol] + phosphate [cytosol] + sulfoacetate [cytosol]. sulfoacetate transport via ABC system, periplasmatic, no gene assigned.
- S-4-Hydroxywarfarin Glucuronate [extracellular space] ⇌ S-4-Hydroxywarfarin Glucuronate [periplasm]. S-4-Hydroxywarfarin Glucuronate diffusion extracellular to periplasm, no gene assigned.
- S-4-Hydroxywarfarin Glucuronate [periplasm] + H+ [periplasm] → S-4-Hydroxywarfarin Glucuronate [cytosol] + H+ [cytosol]. Glucuronate transport in via proton symport S-4-Hydroxywarfarin Glucuronate, periplasmatic, no gene assigned.
- S-4-Hydroxywarfarin [cytosol] → S-4-Hydroxywarfarin [periplasm]. beta-glucuronidase reaction product export S-4-Hydroxywarfarin, periplasmatic, no gene assigned.
- S-4-Hydroxywarfarin [extracellular space] ⇌ S-4-Hydroxywarfarin [periplasm]. S-4-Hydroxywarfarin diffusion extracellular to periplasm, no gene assigned.
- S-6-Hydroxywarfarin Glucuronate [extracellular space] ⇌ S-6-Hydroxywarfarin Glucuronate [periplasm]. S-6-Hydroxywarfarin Glucuronate diffusion extracellular to periplasm, no gene assigned.
- S-6-Hydroxywarfarin Glucuronate [periplasm] + H+ [periplasm] → S-6-Hydroxywarfarin Glucuronate [cytosol] + H+ [cytosol]. Glucuronate transport in via proton symport S-6-Hydroxywarfarin Glucuronate, periplasmatic, no gene assigned.
- S-6-Hydroxywarfarin [cytosol] → S-6-Hydroxywarfarin [periplasm]. beta-glucuronidase reaction product export S-6-Hydroxywarfarin, periplasmatic, no gene assigned.
- S-6-Hydroxywarfarin [extracellular space] ⇌ S-6-Hydroxywarfarin [periplasm]. S-6-Hydroxywarfarin diffusion extracellular to periplasm, no gene assigned.
- D-Tagaturonate [extracellular space] ⇌ D-Tagaturonate [periplasm]. D-Tagaturonate diffusion extracellular to periplasm, no gene assigned.
- ATP [cytosol] + H2O [cytosol] + D-Tagaturonate [periplasm] → ADP [cytosol] + H+ [cytosol] + phosphate [cytosol] + D-Tagaturonate [cytosol]. D-Tagaturonate transport via ABC system, periplasmatic, no gene assigned.
- N-(2-Methyl-3-Chlorophenyl)-Anthranilic Acid [extracellular space] ⇌ N-(2-Methyl-3-Chlorophenyl)-Anthranilic Acid [periplasm]. N-(2-Methyl-3-Chlorophenyl)-Anthranilic Acid diffusion extracellular to periplasm, no gene assigned.
- H+ [periplasm] + N-(2-Methyl-3-Chlorophenyl)-Anthranilic Acid [periplasm] → H+ [cytosol] + N-(2-Methyl-3-Chlorophenyl)-Anthranilic Acid [cytosol]. Glucuronate transport in via proton symport N-(2-Methyl-3-Chlorophenyl)-Anthranilic Acid, periplasmatic, no gene assigned.
- Taurine [extracellular space] ⇌ Taurine [periplasm]. Taurine diffusion extracellular to periplasm, no gene assigned.
- ATP [cytosol] + H2O [cytosol] + Taurine [periplasm] → ADP [cytosol] + H+ [cytosol] + phosphate [cytosol] + Taurine [cytosol]. taurine transport via ABC system, periplasmatic (EC 3.6.3.36), no gene assigned.
- taurocholate [extracellular space] ⇌ taurocholate [periplasm]. Taurocholate diffusion extracellular to periplasm, no gene assigned.
- taurochenodeoxycholate [extracellular space] ⇌ taurochenodeoxycholate [periplasm]. taurochenodeoxycholate diffusion extracellular to periplasm, no gene assigned.
- Taurodeoxycholic acid [extracellular space] ⇌ Taurodeoxycholic acid [periplasm]. Taurodeoxycholic acid diffusion extracellular to periplasm, no gene assigned.
- Troglitazone Glucuronide [extracellular space] ⇌ Troglitazone Glucuronide [periplasm]. Troglitazone Glucuronide diffusion extracellular to periplasm, no gene assigned.
- H+ [periplasm] + Troglitazone Glucuronide [periplasm] → H+ [cytosol] + Troglitazone Glucuronide [cytosol]. Glucuronate transport in via proton symport Troglitazone Glucuronide, periplasmatic, no gene assigned.
- Troglitazone [cytosol] → Troglitazone [periplasm]. beta-glucuronidase reaction product export Troglitazone, periplasmatic, no gene assigned.
- Troglitazone [extracellular space] ⇌ Troglitazone [periplasm]. Troglitazone diffusion extracellular to periplasm, no gene assigned.
- 5,6,7,8-Tetrahydrofolate [cytosol] → 5,6,7,8-Tetrahydrofolate [periplasm]. Tetrahydrofolate secretion, periplasmatic, no gene assigned.
- 5,6,7,8-Tetrahydrofolate [extracellular space] ⇌ 5,6,7,8-Tetrahydrofolate [periplasm]. 5,6,7,8-Tetrahydrofolate diffusion extracellular to periplasm, no gene assigned.
- Thiamin [extracellular space] ⇌ Thiamin [periplasm]. Thiamin diffusion extracellular to periplasm, no gene assigned.
- ATP [cytosol] + H2O [cytosol] + Thiamin [periplasm] → ADP [cytosol] + H+ [cytosol] + phosphate [cytosol] + Thiamin [cytosol]. thiamine transport via ABC system, periplasmatic, no gene assigned.
- Thiamin [cytosol] → Thiamin [periplasm]. Thiamine export via diffusion, periplasmatic, no gene assigned.
- L-threonine [extracellular space] ⇌ L-threonine [periplasm]. L-threonine diffusion extracellular to periplasm, no gene assigned.
- H+ [periplasm] + L-threonine [periplasm] ⇌ H+ [cytosol] + L-threonine [cytosol]. L-threonine reversible transport via proton symport, periplasmatic, no gene assigned.
- thiomethyl-sulphoxide-conjugate-acetaminophen [cytosol] → thiomethyl-sulphoxide-conjugate-acetaminophen [periplasm]. beta-glucuronidase reaction product export thiomethyl-sulphoxide-conjugate-acetaminophen, periplasmatic, no gene assigned.
- thiomethyl-sulphoxide-conjugate-acetaminophen [extracellular space] ⇌ thiomethyl-sulphoxide-conjugate-acetaminophen [periplasm]. thiomethyl-sulphoxide-conjugate-acetaminophen diffusion extracellular to periplasm, no gene assigned.
- Thymidine [extracellular space] ⇌ Thymidine [periplasm]. Thymidine diffusion extracellular to periplasm, no gene assigned.
- H+ [periplasm] + Thymidine [periplasm] ⇌ H+ [cytosol] + Thymidine [cytosol]. Thymidine Transport in via Proton Symport Reversible, periplasmatic, no gene assigned.
- Sodium [periplasm] + Thymidine [periplasm] → Sodium [cytosol] + Thymidine [cytosol]. Thymidine Transport in via Sodium Symport, periplasmatic, no gene assigned.
- Tolfenamic Acid 1A [cytosol] → Tolfenamic Acid 1A [periplasm]. beta-glucuronidase reaction product export Tolfenamic Acid 1A, periplasmatic, no gene assigned.
- Tolfenamic Acid 1A [extracellular space] ⇌ Tolfenamic Acid 1A [periplasm]. Tolfenamic Acid 1A diffusion extracellular to periplasm, no gene assigned.
- Tolfenamic Acid 1B [cytosol] → Tolfenamic Acid 1B [periplasm]. beta-glucuronidase reaction product export Tolfenamic Acid 1B, periplasmatic, no gene assigned.
- Tolfenamic Acid 1B [extracellular space] ⇌ Tolfenamic Acid 1B [periplasm]. Tolfenamic Acid 1B diffusion extracellular to periplasm, no gene assigned.
- Tolfenamic Acid 1X [cytosol] → Tolfenamic Acid 1X [periplasm]. beta-glucuronidase reaction product export Tolfenamic Acid 1X, periplasmatic, no gene assigned.
- Tolfenamic Acid 1X [extracellular space] ⇌ Tolfenamic Acid 1X [periplasm]. Tolfenamic Acid 1X diffusion extracellular to periplasm, no gene assigned.
- Tolfenamic Acid 2A [cytosol] → Tolfenamic Acid 2A [periplasm]. beta-glucuronidase reaction product export Tolfenamic Acid 2A, periplasmatic, no gene assigned.
- Tolfenamic Acid 2A [extracellular space] ⇌ Tolfenamic Acid 2A [periplasm]. Tolfenamic Acid 2A diffusion extracellular to periplasm, no gene assigned.
- Tolfenamic Acid 2 [cytosol] → Tolfenamic Acid 2 [periplasm]. beta-glucuronidase reaction product export Tolfenamic Acid 2, periplasmatic, no gene assigned.
- Tolfenamic Acid 2 [extracellular space] ⇌ Tolfenamic Acid 2 [periplasm]. Tolfenamic Acid 2 diffusion extracellular to periplasm, no gene assigned.
- Tolfenamic Acid 3 [cytosol] → Tolfenamic Acid 3 [periplasm]. beta-glucuronidase reaction product export Tolfenamic Acid 3, periplasmatic, no gene assigned.
- Tolfenamic Acid 3 [extracellular space] ⇌ Tolfenamic Acid 3 [periplasm]. Tolfenamic Acid 3 diffusion extracellular to periplasm, no gene assigned.
- Tolfenamic Acid 4 [cytosol] → Tolfenamic Acid 4 [periplasm]. beta-glucuronidase reaction product export Tolfenamic Acid 4, periplasmatic, no gene assigned.
- Tolfenamic Acid 4 [extracellular space] ⇌ Tolfenamic Acid 4 [periplasm]. Tolfenamic Acid 4 diffusion extracellular to periplasm, no gene assigned.
- N-(2-Hydroxymethyl-3-Chlorophenyl)-Anthranilic Acid [extracellular space] ⇌ N-(2-Hydroxymethyl-3-Chlorophenyl)-Anthranilic Acid [periplasm]. N-(2-Hydroxymethyl-3-Chlorophenyl)-Anthranilic Acid  diffusion extracellular to periplasm, no gene assigned.
- H+ [periplasm] + N-(2-Hydroxymethyl-3-Chlorophenyl)-Anthranilic Acid [periplasm] → H+ [cytosol] + N-(2-Hydroxymethyl-3-Chlorophenyl)-Anthranilic Acid [cytosol]. Glucuronate transport in via proton symport N-(2-Hydroxymethyl-3-Chlorophenyl)-Anthranilic Acid, periplasmatic, no gene assigned.
- N-(2-Hydroxymethyl-3-Chloro-4-Hydroxyphenyl)-Anthranilic Acid [extracellular space] ⇌ N-(2-Hydroxymethyl-3-Chloro-4-Hydroxyphenyl)-Anthranilic Acid [periplasm]. N-(2-Hydroxymethyl-3-Chloro-4-Hydroxyphenyl)-Anthranilic Acid  diffusion extracellular to periplasm, no gene assigned.
- H+ [periplasm] + N-(2-Hydroxymethyl-3-Chloro-4-Hydroxyphenyl)-Anthranilic Acid [periplasm] → H+ [cytosol] + N-(2-Hydroxymethyl-3-Chloro-4-Hydroxyphenyl)-Anthranilic Acid [cytosol]. Glucuronate transport in via proton symport N-(2-Hydroxymethyl-3-Chloro-4-Hydroxyphenyl)-Anthranilic Acid, periplasmatic, no gene assigned.
- N-(2-Formyl-3-Chlorophenyl) Anthranilic Acid [extracellular space] ⇌ N-(2-Formyl-3-Chlorophenyl) Anthranilic Acid [periplasm]. N-(2-Formyl-3-Chlorophenyl) Anthranilic Acid  diffusion extracellular to periplasm, no gene assigned.
- H+ [periplasm] + N-(2-Formyl-3-Chlorophenyl) Anthranilic Acid [periplasm] → H+ [cytosol] + N-(2-Formyl-3-Chlorophenyl) Anthranilic Acid [cytosol]. Glucuronate transport in via proton symport N-(2-Formyl-3-Chlorophenyl) Anthranilic Acid, periplasmatic, no gene assigned.
- Tolfenamic Acid M4A [extracellular space] ⇌ Tolfenamic Acid M4A [periplasm]. Tolfenamic Acid M4A diffusion extracellular to periplasm, no gene assigned.
- H+ [periplasm] + Tolfenamic Acid M4A [periplasm] → H+ [cytosol] + Tolfenamic Acid M4A [cytosol]. Glucuronate transport in via proton symport Tolfenamic Acid M4A, periplasmatic, no gene assigned.
- N-(2-Methyl-3- Chloro-4-Hydroxyphenyl)-Anthranilic Acid [extracellular space] ⇌ N-(2-Methyl-3- Chloro-4-Hydroxyphenyl)-Anthranilic Acid [periplasm]. N-(2-Methyl-3- Chloro-4-Hydroxyphenyl)-Anthranilic Acid  diffusion extracellular to periplasm, no gene assigned.
- H+ [periplasm] + N-(2-Methyl-3- Chloro-4-Hydroxyphenyl)-Anthranilic Acid [periplasm] → H+ [cytosol] + N-(2-Methyl-3- Chloro-4-Hydroxyphenyl)-Anthranilic Acid [cytosol]. Glucuronate transport in via proton symport N-(2-Methyl-3- Chloro-4-Hydroxyphenyl)-Anthranilic Acid, periplasmatic, no gene assigned.
- Tolfenamic Acid M5A [extracellular space] ⇌ Tolfenamic Acid M5A [periplasm]. Tolfenamic Acid M5A diffusion extracellular to periplasm, no gene assigned.
- H+ [periplasm] + Tolfenamic Acid M5A [periplasm] → H+ [cytosol] + Tolfenamic Acid M5A [cytosol]. Glucuronate transport in via proton symport Tolfenamic Acid M5A, periplasmatic, no gene assigned.
- Tolfenamic Acid M5B [extracellular space] ⇌ Tolfenamic Acid M5B [periplasm]. Tolfenamic Acid M5B diffusion extracellular to periplasm, no gene assigned.
- H+ [periplasm] + Tolfenamic Acid M5B [periplasm] → H+ [cytosol] + Tolfenamic Acid M5B [cytosol]. Glucuronate transport in via proton symport Tolfenamic Acid M5B, periplasmatic, no gene assigned.
- N-(2-Methyl-3-Chloro-5-Hydroxyphenyl)-Anthranilic Acid [extracellular space] ⇌ N-(2-Methyl-3-Chloro-5-Hydroxyphenyl)-Anthranilic Acid [periplasm]. N-(2-Methyl-3-Chloro-5-Hydroxyphenyl)-Anthranilic Acid  diffusion extracellular to periplasm, no gene assigned.
- H+ [periplasm] + N-(2-Methyl-3-Chloro-5-Hydroxyphenyl)-Anthranilic Acid [periplasm] → H+ [cytosol] + N-(2-Methyl-3-Chloro-5-Hydroxyphenyl)-Anthranilic Acid [cytosol]. Glucuronate transport in via proton symport N-(2-Methyl-3-Chloro-5-Hydroxyphenyl)-Anthranilic Acid, periplasmatic, no gene assigned.
- N-(2-Methyl-3-Chloro-5-Hydroxyphenyl)-Anthranilic Acid [cytosol] → N-(2-Methyl-3-Chloro-5-Hydroxyphenyl)-Anthranilic Acid [periplasm]. beta-glucuronidase reaction product export N-(2-Methyl-3-Chloro-5-Hydroxyphenyl)-Anthranilic Acid, periplasmatic, no gene assigned.
- N-(2-Carboxy-3-Chlorophenyl)-Anthranilic Acid [extracellular space] ⇌ N-(2-Carboxy-3-Chlorophenyl)-Anthranilic Acid [periplasm]. N-(2-Carboxy-3-Chlorophenyl)-Anthranilic Acid  diffusion extracellular to periplasm, no gene assigned.
- H+ [periplasm] + N-(2-Carboxy-3-Chlorophenyl)-Anthranilic Acid [periplasm] → H+ [cytosol] + N-(2-Carboxy-3-Chlorophenyl)-Anthranilic Acid [cytosol]. Glucuronate transport in via proton symport N-(2-Carboxy-3-Chlorophenyl)-Anthranilic Acid, periplasmatic, no gene assigned.
- N-(2-Methyl-3-Chloro-4-Metoxyphenyl)-Anthranilic Acid [extracellular space] ⇌ N-(2-Methyl-3-Chloro-4-Metoxyphenyl)-Anthranilic Acid [periplasm]. N-(2-Methyl-3-Chloro-4-Metoxyphenyl)-Anthranilic Acid  diffusion extracellular to periplasm, no gene assigned.
- H+ [periplasm] + N-(2-Methyl-3-Chloro-4-Metoxyphenyl)-Anthranilic Acid [periplasm] → H+ [cytosol] + N-(2-Methyl-3-Chloro-4-Metoxyphenyl)-Anthranilic Acid [cytosol]. Glucuronate transport in via proton symport N-(2-Methyl-3-Chloro-4-Metoxyphenyl)-Anthranilic Acid, periplasmatic, no gene assigned.
- Tolfenamic Acid [cytosol] → Tolfenamic Acid [periplasm]. beta-glucuronidase reaction product export Tolfenamic Acid, periplasmatic, no gene assigned.
- Tolfenamic Acid [extracellular space] ⇌ Tolfenamic Acid [periplasm]. Tolfenamic Acid diffusion extracellular to periplasm, no gene assigned.
- Telmisartan Glucuronide [extracellular space] ⇌ Telmisartan Glucuronide [periplasm]. Telmisartan Glucuronide diffusion extracellular to periplasm, no gene assigned.
- H+ [periplasm] + Telmisartan Glucuronide [periplasm] → H+ [cytosol] + Telmisartan Glucuronide [cytosol]. Glucuronate transport in via proton symport Telmisartan Glucuronide, periplasmatic, no gene assigned.
- Telmisartan [cytosol] → Telmisartan [periplasm]. beta-glucuronidase reaction product export Telmisartan, periplasmatic, no gene assigned.
- Telmisartan [extracellular space] ⇌ Telmisartan [periplasm]. Telmisartan diffusion extracellular to periplasm, no gene assigned.
- thiomethyl-conjugate-acetaminophen [cytosol] → thiomethyl-conjugate-acetaminophen [periplasm]. beta-glucuronidase reaction product export thiomethyl-conjugate-acetaminophen, periplasmatic, no gene assigned.
- thiomethyl-conjugate-acetaminophen [extracellular space] ⇌ thiomethyl-conjugate-acetaminophen [periplasm]. thiomethyl-conjugate-acetaminophen diffusion extracellular to periplasm, no gene assigned.
- Trimethylamine N-oxide [extracellular space] ⇌ Trimethylamine N-oxide [periplasm]. Trimethylamine N-oxide diffusion extracellular to periplasm, no gene assigned.
- trimethylamine [extracellular space] ⇌ trimethylamine [periplasm]. trimethylamine diffusion extracellular to periplasm, no gene assigned.
- Tolcapone N-Acetyl Amino Glucuronide [extracellular space] ⇌ Tolcapone N-Acetyl Amino Glucuronide [periplasm]. Tolcapone N-Acetyl Amino Glucuronide diffusion extracellular to periplasm, no gene assigned.
- H+ [periplasm] + Tolcapone N-Acetyl Amino Glucuronide [periplasm] → H+ [cytosol] + Tolcapone N-Acetyl Amino Glucuronide [cytosol]. Glucuronate transport in via proton symport Tolcapone N-Acetyl Amino Glucuronide, periplasmatic, no gene assigned.
- Tolcapone N-Acetyl Amino Metabolite [cytosol] → Tolcapone N-Acetyl Amino Metabolite [periplasm]. beta-glucuronidase reaction product export Tolcapone N-Acetyl Amino Metabolite, periplasmatic, no gene assigned.
- Tolcapone N-Acetyl Amino Metabolite [extracellular space] ⇌ Tolcapone N-Acetyl Amino Metabolite [periplasm]. Tolcapone N-Acetyl Amino Metabolite diffusion extracellular to periplasm, no gene assigned.
- Tolcapone Amine Glucuronide [extracellular space] ⇌ Tolcapone Amine Glucuronide [periplasm]. Tolcapone Amine Glucuronide diffusion extracellular to periplasm, no gene assigned.
- H+ [periplasm] + Tolcapone Amine Glucuronide [periplasm] → H+ [cytosol] + Tolcapone Amine Glucuronide [cytosol]. Glucuronate transport in via proton symport Tolcapone Amine Glucuronide, periplasmatic, no gene assigned.
- Tolcapone Amine Derivative [cytosol] → Tolcapone Amine Derivative [periplasm]. beta-glucuronidase reaction product export Tolcapone Amine Derivative, periplasmatic, no gene assigned.
- Tolcapone Amine Derivative [extracellular space] ⇌ Tolcapone Amine Derivative [periplasm]. Tolcapone Amine Derivative diffusion extracellular to periplasm, no gene assigned.
- Tolcapone 3-Beta-D-Glucuronide [extracellular space] ⇌ Tolcapone 3-Beta-D-Glucuronide [periplasm]. Tolcapone 3-Beta-D-Glucuronide diffusion extracellular to periplasm, no gene assigned.
- H+ [periplasm] + Tolcapone 3-Beta-D-Glucuronide [periplasm] → H+ [cytosol] + Tolcapone 3-Beta-D-Glucuronide [cytosol]. Glucuronate transport in via proton symport Tolcapone 3-Beta-D-Glucuronide, periplasmatic, no gene assigned.
- Tolcapone [cytosol] → Tolcapone [periplasm]. beta-glucuronidase reaction product export Tolcapone?Ñ?è, periplasmatic, no gene assigned.
- Tolcapone [extracellular space] ⇌ Tolcapone [periplasm]. Tolcapone?Ñ?è diffusion extracellular to periplasm, no gene assigned.
- Tempol Hydroxylamine [cytosol] → Tempol Hydroxylamine [periplasm]. beta-glucuronidase reaction product export Tempol Hydroxylamine, periplasmatic, no gene assigned.
- Tempol Hydroxylamine [extracellular space] ⇌ Tempol Hydroxylamine [periplasm]. Tempol Hydroxylamine diffusion extracellular to periplasm, no gene assigned.
- Tempol 1-O-Glucuronide And 4-O-Glucoside [extracellular space] ⇌ Tempol 1-O-Glucuronide And 4-O-Glucoside [periplasm]. Tempol 1-O-Glucuronide And 4-O-Glucoside diffusion extracellular to periplasm, no gene assigned.
- H+ [periplasm] + Tempol 1-O-Glucuronide And 4-O-Glucoside [periplasm] → H+ [cytosol] + Tempol 1-O-Glucuronide And 4-O-Glucoside [cytosol]. Glucuronate transport in via proton symport Tempol 1-O-Glucuronide And 4-O-Glucoside, periplasmatic, no gene assigned.
- Tempol 4-O-Glucuronide [extracellular space] ⇌ Tempol 4-O-Glucuronide [periplasm]. Tempol 4-O-Glucuronide diffusion extracellular to periplasm, no gene assigned.
- H+ [periplasm] + Tempol 4-O-Glucuronide [periplasm] → H+ [cytosol] + Tempol 4-O-Glucuronide [cytosol]. Glucuronate transport in via proton symport Tempol 4-O-Glucuronide, periplasmatic, no gene assigned.
- Tempol 4-O-Glucoside [cytosol] → Tempol 4-O-Glucoside [periplasm]. beta-glucuronidase reaction product export Tempol 4-O-Glucoside, periplasmatic, no gene assigned.
- Tempol 4-O-Glucoside [extracellular space] ⇌ Tempol 4-O-Glucoside [periplasm]. Tempol 4-O-Glucoside diffusion extracellular to periplasm, no gene assigned.
- Trehalose [extracellular space] ⇌ Trehalose [periplasm]. Trehalose diffusion extracellular to periplasm, no gene assigned.
- Phosphoenolpyruvate [cytosol] + Trehalose [periplasm] → Pyruvate [cytosol] + alpha,alpha-Trehalose 6-phosphate [cytosol]. trehalose transport via PEP:Pyr PTS, periplasmatic (EC 2.7.1.69), no gene assigned.
- L-tryptophan [extracellular space] ⇌ L-tryptophan [periplasm]. L-tryptophan diffusion extracellular to periplasm, no gene assigned.
- H+ [periplasm] + L-tryptophan [periplasm] ⇌ H+ [cytosol] + L-tryptophan [cytosol]. L-tryptophan reversible transport via proton symport, periplasmatic, no gene assigned.
- thiomethyl-sulphoxide-acetaminophen-glucuronide [extracellular space] ⇌ thiomethyl-sulphoxide-acetaminophen-glucuronide [periplasm]. thiomethyl-sulphoxide-acetaminophen-glucuronide diffusion extracellular to periplasm, no gene assigned.
- H+ [periplasm] + thiomethyl-sulphoxide-acetaminophen-glucuronide [periplasm] → H+ [cytosol] + thiomethyl-sulphoxide-acetaminophen-glucuronide [cytosol]. Glucuronate transport in via proton symport thiomethyl-sulphoxide-acetaminophen-glucuronide, periplasmatic, no gene assigned.
- thiosulfate(2-) [extracellular space] ⇌ thiosulfate(2-) [periplasm]. thiosulfate(2-) diffusion extracellular to periplasm, no gene assigned.
- ATP [cytosol] + H2O [cytosol] + thiosulfate(2-) [periplasm] → ADP [cytosol] + H+ [cytosol] + phosphate [cytosol] + thiosulfate(2-) [cytosol]. thiosulfate transport via ABC system, periplasmatic (EC 3.6.3.25), no gene assigned.
- tetradecanoate (n-C14:0) [extracellular space] ⇌ tetradecanoate (n-C14:0) [periplasm]. tetradecanoate (n-C14:0) diffusion extracellular to periplasm, no gene assigned.
- H+ [periplasm] + tetradecanoate (n-C14:0) [periplasm] → H+ [cytosol] + tetradecanoate (n-C14:0) [cytosol]. Tetradecanoate transport via proton symport, periplasmatic, no gene assigned.
- L-tyrosine [extracellular space] ⇌ L-tyrosine [periplasm]. L-tyrosine diffusion extracellular to periplasm, no gene assigned.
- H+ [periplasm] + L-tyrosine [periplasm] ⇌ H+ [cytosol] + L-tyrosine [cytosol]. L-tyrosine reversible transport via proton symport, periplasmatic, no gene assigned.
- uracil [extracellular space] ⇌ uracil [periplasm]. uracil diffusion extracellular to periplasm, no gene assigned.
- H+ [periplasm] + uracil [periplasm] → H+ [cytosol] + uracil [cytosol]. uracil transport in via proton symport, periplasmatic, no gene assigned.
- Uridine [extracellular space] ⇌ Uridine [periplasm]. Uridine diffusion extracellular to periplasm, no gene assigned.
- H+ [periplasm] + Uridine [periplasm] ⇌ H+ [cytosol] + Uridine [cytosol]. Uridine Transport in via Proton Symport Reversible, periplasmatic, no gene assigned.
- Sodium [periplasm] + Uridine [periplasm] → Sodium [cytosol] + Uridine [cytosol]. Uridine Transport in via Sodium Symport, periplasmatic, no gene assigned.
- L-valine [extracellular space] ⇌ L-valine [periplasm]. L-valine diffusion extracellular to periplasm, no gene assigned.
- ATP [cytosol] + H2O [cytosol] + L-valine [periplasm] → ADP [cytosol] + H+ [cytosol] + phosphate [cytosol] + L-valine [cytosol]. L-valine transport via ABC system, periplasmatic, no gene assigned.
- H+ [periplasm] + L-valine [periplasm] ⇌ H+ [cytosol] + L-valine [cytosol]. L-valine reversible transport via proton symport, periplasmatic, no gene assigned.
- Xanthine [extracellular space] ⇌ Xanthine [periplasm]. Xanthine diffusion extracellular to periplasm, no gene assigned.
- H+ [periplasm] + Xanthine [periplasm] → H+ [cytosol] + Xanthine [cytosol]. xanthine transport in via proton symport, periplasmatic, no gene assigned.
- aldehydo-D-xylose [extracellular space] ⇌ aldehydo-D-xylose [periplasm]. aldehydo-D-xylose diffusion extracellular to periplasm, no gene assigned.
- ATP [cytosol] + H2O [cytosol] + aldehydo-D-xylose [periplasm] → ADP [cytosol] + H+ [cytosol] + phosphate [cytosol] + aldehydo-D-xylose [cytosol]. D-xylose transport via ABC system, periplasmatic, no gene assigned.
- aldehydo-D-xylose [periplasm] ⇌ aldehydo-D-xylose [cytosol]. D-Xylose Reversible Transport, periplasmatic, no gene assigned.
- Zinc [extracellular space] ⇌ Zinc [periplasm]. Zinc diffusion extracellular to periplasm, no gene assigned.
- ATP [cytosol] + H2O [cytosol] + Zinc [periplasm] → ADP [cytosol] + H+ [cytosol] + phosphate [cytosol] + Zinc [cytosol]. zinc transport via ABC system, periplasmatic (EC 3.6.3.5), no gene assigned.

Subsystem: Transport, periplasmatic